Path2Models BMID000000141830: D-Alanine metabolism
Organism: Rickettsia japonica (strain ATCC VR-1363 / YH)
2 reactions and 4 genes.
The model assigns no subsystems; reactions are grouped by the KEGG pathway of their KEGG reaction, so a group may be only a fragment of its pathway. Arrows are two-way because the pipeline did not curate directions.

1. D-alanine:D-alanine ligase (ADP-forming) (MNXR614_i), EC 6.3.2.4
   H(+) + D-alanyl-D-alanine + ADP + phosphate <-> 2 D-alanine zwitterion + ATP  (intracellular)
   Genes: RJP_RS01795 [RJP_0264] or MetaCyc_GJUC_264_MONOMER

2. alanine racemase (MNXR626_i), EC 5.1.1.1
   D-alanine zwitterion <-> L-alanine zwitterion  (intracellular)
   Genes: RJP_RS00720 [RJP_0097] or MetaCyc_GJUC_97_MONOMER